Tetrahydromonapterin Biosynthesis (SMP0471228)

Organism: Fusobacterium nucleatum subsp. vincentii 3_1_27
Category: Metabolite Pathway / Metabolic
Propagated by homology from SMP0002057

Summary:
This pathway demonstrates the biosynthesis of tetrahydromonapterin in E.coli. However, it is still unclear about biological role of tetrahydromonapterin. GTP cyclohydrolase 1 generates formic acid and 7,8-dihydroneopterin 3'-triphosphate with cofactor GTP and water. 7,8-dihydroneopterin 3'-triphosphate is converted to dihydromonapterin-triphosphate by d-erythro-7,8-dihydroneopterin triphosphate epimerase (folX). Later, dihydromonapterin-triphosphate is hydroxylated to dihydromethysticin, and eventually form tetrahydromonapterin via dihydromonapterin reductase (folM) with cofactor NADPH.